# De Novo Triacylglycerol Biosynthesis TG(18:3(9Z,12Z,15Z)/24:0/20:4(8Z,11Z,14Z,17Z)) (SMP0025659, PW026534)

Organism: Homo sapiens
Category: Metabolite Pathway / Metabolic

## Summary
A triglyceride (TG, triacylglycerol, TAG, or triacylglyceride) is an ester derived from glycerol and three fatty acids. Triglycerides are the main constituents of body fat in humans and other animals, as well as vegetable fat. They are also present in the blood to enable the bidirectional transference of adipose fat and blood glucose from the liver, and are a major component of human skin oils. (Wikipedia) De novo biosynthesis of triglycerides is also known as the phosphatidic acid pathway, and it is mainly associated with the liver and adipose tissue. All membrane-localized enzymes are coloured dark green in the image. First, dihydroxyacetone phosphate (or glycerone phosphate) from glycolysis is used by the cytosolic enzyme glycerol-3-phosphate dehydrogenase [NAD(+)] to synthesize sn-glycerol 3-phosphate. Second, the mitochondrial outer membrane enzyme glycerol-3-phosphate acyltransferase esterifies an acyl-group to the sn-1 position of sn-glycerol 3-phosphate to form 1-acyl-sn-glycerol 3-phosphate (lysophosphatidic acid or LPA). The next three steps are localized to the endoplasmic reticulum membrane. The enzyme 1-acyl-sn-glycerol-3-phosphate acyltransferase converts LPA into phosphatidic acid (1,2-diacyl-sn-glycerol 3-phosphate) by esterifying an acyl-group to the sn-2 position of the glycerol backbone. Next, magnesium-dependent phosphatidate phosphatase catalyzes the conversion of phosphatidic acid into diacylglycerol. Last, the enzyme diacylglycerol O-acyltransferase synthesizes triacylglycerol from diacylglycerol and a fatty acyl-CoA.

## Reactions
1. NADH + Dihydroxyacetone phosphate + Hydrogen Ion => NAD + Glycerol 3-phosphate; catalysed by Glycerol-3-phosphate dehydrogenase [NAD(+)], cytoplasmic (GPD1)
2. alpha-Linolenoyl-CoA + Glycerol 3-phosphate => Coenzyme A + LPA(18:3(9Z,12Z,15Z)/0:0); catalysed by Glycerol-3-phosphate acyltransferase 1, mitochondrial (GPAM)
3. Tetracosanoyl-CoA + LPA(18:3(9Z,12Z,15Z)/0:0) => Coenzyme A + PA(18:3(9Z,12Z,15Z)/24:0); catalysed by 1-acyl-sn-glycerol-3-phosphate acyltransferase alpha (AGPAT1)
4. Water + PA(18:3(9Z,12Z,15Z)/24:0) => DG(18:3(9Z,12Z,15Z)/24:0/0:0) + Phosphate; catalysed by Phosphatidate phosphatase LPIN1 (LPIN1)
5. DG(18:3(9Z,12Z,15Z)/24:0/0:0) + Eicosatetraenoyl-CoA => Coenzyme A + TG(18:3(9Z,12Z,15Z)/24:0/20:4(8Z,11Z,14Z,17Z)); catalysed by Diacylglycerol O-acyltransferase 1 (DGAT1)

## Linked pathways
Glycolysis via Dihydroxyacetone phosphate

## Proteins
Glycerol-3-phosphate acyltransferase 1, mitochondrial (GPAM, Q9HCL2); Glycerol-3-phosphate dehydrogenase [NAD(+)], cytoplasmic (GPD1, P21695); 1-acyl-sn-glycerol-3-phosphate acyltransferase alpha (AGPAT1, Q99943); Diacylglycerol O-acyltransferase 1 (DGAT1, O75907); Phosphatidate phosphatase LPIN1 (LPIN1, Q14693)

## Metabolites
Coenzyme A; DG(18:3(9Z,12Z,15Z)/24:0/0:0); Dihydroxyacetone phosphate; Eicosatetraenoyl-CoA; Glycerol 3-phosphate; Hydrogen Ion; LPA(18:3(9Z,12Z,15Z)/0:0); NAD; NADH; PA(18:3(9Z,12Z,15Z)/24:0); Phosphate; TG(18:3(9Z,12Z,15Z)/24:0/20:4(8Z,11Z,14Z,17Z)); Tetracosanoyl-CoA; Water; alpha-Linolenoyl-CoA

## References
PMID 18238778, PMID 21873652, PMID 16214399, PMID 8944226, PMID 24549054, PMID 7772607, PMID 14702039, PMID 17974005